EMBL GEMs Eubacterium dolichum DSM 3991: Glycolysis / Gluconeogenesis
Organism: Eubacterium dolichum DSM 3991
20 reactions and 25 genes.
The model file names no subsystems; reactions are grouped by the subsystem or pathway that their identifiers have in BiGG, VMH, KEGG or MetaCyc, so a group may be only a fragment of its pathway.

1. Enolase, EC 4.2.1.11
   D-Glycerate 2-phosphate <-> H2O + Phosphoenolpyruvate  (cytosol)
   Genes: eno [WP_004800932_1]

2. Pyruvate kinase, EC 2.7.1.40
   ADP + H+ + Phosphoenolpyruvate -> ATP + Pyruvate  (cytosol)
   Genes: pyk [WP_004797893_1]

3. L-lactate dehydrogenase, EC 1.1.1.27
   L-Lactate + NAD+ <-> H+ + NADH + Pyruvate  (cytosol)
   Genes: EUBDOL_RS07780 [WP_004800351_1]

4. Phosphoglycerate mutase, EC 5.4.2.12
   D-Glycerate 2-phosphate <-> 3-Phospho-D-glycerate  (cytosol)
   Genes: EUBDOL_RS02520 [WP_004798158_1]

5. Phosphoglycerate kinase, EC 2.7.2.3
   3-Phospho-D-glycerate + ATP <-> 3-Phospho-D-glyceroyl phosphate + ADP  (cytosol)
   Genes: EUBDOL_RS09580 [WP_004800748_1]

6. Glyceraldehyde-3-phosphate dehydrogenase, EC 1.2.1.59
   Glyceraldehyde 3-phosphate + NAD+ + Phosphate <-> 3-Phospho-D-glyceroyl phosphate + H+ + NADH  (cytosol)
   Genes: gap [WP_004800920_1]

7. Fructose 6-phosphate aldolase, EC 4.1.2
   D-Fructose 6-phosphate <-> Dihydroxyacetone + Glyceraldehyde 3-phosphate  (cytosol)
   Genes: EUBDOL_RS03570 [WP_004798573_1]

8. Fructose-bisphosphate aldolase, EC 4.1.2.13
   D-Fructose 1,6-bisphosphate <-> Dihydroxyacetone phosphate + Glyceraldehyde 3-phosphate  (cytosol)
   Genes: fba [WP_004798360_1] or EUBDOL_RS03345 [WP_004798490_1] or EUBDOL_RS03385 [WP_004798503_1]

9. Triose-phosphate isomerase, EC 5.3.1.1
   Dihydroxyacetone phosphate <-> Glyceraldehyde 3-phosphate  (cytosol)
   Genes: tpiA [WP_004800747_1] or EUBDOL_RS09580 [WP_004800748_1]

10. Fructose-bisphosphatase, EC 3.1.3.11
   D-Fructose 1,6-bisphosphate + H2O -> D-Fructose 6-phosphate + Phosphate  (cytosol)
   Genes: EUBDOL_RS08585 [WP_004800543_1]

11. Phosphofructokinase, EC 2.7.1.11
   ATP + D-Fructose 6-phosphate -> ADP + D-Fructose 1,6-bisphosphate + H+  (cytosol)
   Genes: pfkA [WP_040462896_1]

12. Phosphofructokinase (ppi-dependent, EC 2.7.1.90
   D-Fructose 6-phosphate + Diphosphate -> D-Fructose 1,6-bisphosphate + H+ + Phosphate  (cytosol)
   Genes: EUBDOL_RS03285 [WP_004798470_1]

13. Glucose-6-phosphate isomerase, EC 5.3.1.9
   D-Glucose 6-phosphate <-> D-Fructose 6-phosphate  (cytosol)
   Genes: EUBDOL_RS07245 [WP_004800133_1]

14. Glucose-6-phosphate phosphatase, EC 3.1.3.9
   D-Glucose 6-phosphate + H2O -> D-Glucose + Phosphate  (cytosol)
   Genes: EUBDOL_RS00325 [WP_004797396_1] or EUBDOL_RS01730 [WP_004797913_1] or EUBDOL_RS09285 [WP_004800691_1]

15. Hexokinase (D-glucose:ATP), EC 2.7.1.2
   ATP + D-Glucose -> ADP + D-Glucose 6-phosphate + H+  (cytosol)
   Genes: EUBDOL_RS01695 [WP_004797900_1]

16. 1,4-alpha-glucan branching enzyme (glycogen -> bglycogen), EC 2.4.1.18
   Glycogen -> Branching glycogen  (cytosol)
   Genes: glgB [WP_004800855_1]

17. Glycogen debranching enzyme (bglycogen -> glycogen), EC 2.4.1.18
   Branching glycogen -> Glycogen  (cytosol)

18. Glycogen phosphorylase
   Glycogen + Phosphate -> D-Glucose 1-phosphate  (cytosol)
   Genes: glgB [WP_004800855_1] or EUBDOL_RS10210 [WP_004800883_1]

19. Glucose-1-phosphate adenylyltransferase, EC 2.7.7.27
   ATP + D-Glucose 1-phosphate + H+ -> ADPglucose + Diphosphate  (cytosol)
   Genes: galU [WP_004798689_1] or glgD [WP_004800754_1] or EUBDOL_RS09615 [WP_004800755_1]

20. Glycogen synthase (ADPGlc), EC 2.4.1.21
   ADPglucose -> ADP + Glycogen + H+  (cytosol)
   Genes: glgA [WP_004800753_1]

Genes: eno, EUBDOL_RS03570, fba, EUBDOL_RS03345, EUBDOL_RS03385, EUBDOL_RS08585, EUBDOL_RS00325, EUBDOL_RS01730, EUBDOL_RS09285, gap, glgB, EUBDOL_RS10210, glgA, galU, glgD, EUBDOL_RS09615, EUBDOL_RS01695, EUBDOL_RS07780, pfkA, EUBDOL_RS03285, EUBDOL_RS07245, EUBDOL_RS09580, EUBDOL_RS02520, pyk, tpiA